Murein Recycling in an organism or community that the file does not name
Subsystem of F2R14 (sirno/niche_expansion_data), a genome-scale metabolic model of an organism or community that the file does not name. It holds 29 reactions and 21 genes.
The model file names no subsystems; reactions are grouped by the subsystem or pathway that their identifiers have in BiGG, VMH, KEGG or MetaCyc, so a group may be only a fragment of its pathway.

1. Murein D,D-endopeptidase (murein5px4p) (periplasm)
   H2O + Two disacharide linked murein units, pentapeptide crosslinked tetrapeptide (A2pm->D-ala) (middle of chain) → Two linked disacharide pentapeptide and tetrapeptide murein units (uncrosslinked, middle of chain)  (periplasm)
   Genes: SEED_fig_6666666_304703_peg_1080 or SEED_fig_6666666_304703_peg_1895

2. Murein D,D-endopeptidase (murein4px4px4p) (periplasm)
   H2O + Three disacharide linked murein units (tetrapeptide crosslinked tetrapeptide (A2pm->D-ala) & tetrapeptide corsslinked tetrapeptide (A2pm->D-ala)) (middle of chain) → Three disacharide linked murein units (tetrapeptide crosslinked tetrapeptide (A2pm->D-ala), one uncrosslinked tetrapaptide) (middle of chain)  (periplasm)
   Genes: SEED_fig_6666666_304703_peg_1080 or SEED_fig_6666666_304703_peg_1895

3. Murein lytic transglycosylase (murein4px4p4p) (periplasm)
   Three disacharide linked murein units (tetrapeptide crosslinked tetrapeptide (A2pm->D-ala), one uncrosslinked tetrapaptide) (middle of chain) → N-Acetyl-D-glucosamine(anhydrous)N-Acetylmuramyl-tetrapeptide + Two disacharide linked murein units, tetrapeptide corsslinked tetrapeptide (A2pm->D-ala) (middle of chain)  (periplasm)
   Genes: SEED_fig_6666666_304703_peg_1198 or SEED_fig_6666666_304703_peg_1919 or SEED_fig_6666666_304703_peg_1993 or SEED_fig_6666666_304703_peg_210

4. N-Acetyl-D-glucosamine(anhydrous)N-Acetylmuramyl-tetrapeptide amidase (periplasm)
   N-Acetyl-D-glucosamine(anhydrous)N-Acetylmuramyl-tetrapeptide + H2O → L-alanine-D-glutamate-meso-2,6-diaminoheptanedioate-D-alanine + N-Acetyl-D-glucosamine(anhydrous)N-Acetylmuramic acid  (periplasm)
   Genes: SEED_fig_6666666_304703_peg_2345

5. Tetrapeptide (LalaDgluMdapDala) transport via ABC system (periplasm)
   ATP [cytosol] + H2O [cytosol] + L-alanine-D-glutamate-meso-2,6-diaminoheptanedioate-D-alanine [periplasm] → L-alanine-D-glutamate-meso-2,6-diaminoheptanedioate-D-alanine [cytosol] + ADP [cytosol] + H+ [cytosol] + Phosphate [cytosol]
   Genes: SEED_fig_6666666_304703_peg_271 or (SEED_fig_6666666_304703_peg_271 and SEED_fig_6666666_304703_peg_3670) or (SEED_fig_6666666_304703_peg_271 and SEED_fig_6666666_304703_peg_272 and SEED_fig_6666666_304703_peg_3670) or (SEED_fig_6666666_304703_peg_1134 and SEED_fig_6666666_304703_peg_1296 and SEED_fig_6666666_304703_peg_271 and SEED_fig_6666666_304703_peg_272)

6. UDP-N-acetylmuramate:L-alanyl-gamma-D-glutamyl-meso-diaminopimelate-D-alanine ligase
   L-alanine-D-glutamate-meso-2,6-diaminoheptanedioate-D-alanine + ATP + UDP-N-acetylmuramate → ADP + H+ + Phosphate + UDP-N-acetylmuramoyl-L-alanyl-D-gamma-glutamyl-meso-2,6-diaminopimelate-D-alanine  (cytosol)

7. UDP-N-acetylmuramoyl-L-alanyl-D-gamma-glutamyl-meso-2,6-diaminopimelate-D-alanine L,D-carboxypeptidase
   H2O + UDP-N-acetylmuramoyl-L-alanyl-D-gamma-glutamyl-meso-2,6-diaminopimelate-D-alanine → D-Alanine + UDP-N-acetylmuramoyl-L-alanyl-D-gamma-glutamyl-meso-2,6-diaminopimelate  (cytosol)

8. GlcNAc-anhMurNAc tetrapeptide transport in via proton symport (periplasm)
   N-Acetyl-D-glucosamine(anhydrous)N-Acetylmuramyl-tetrapeptide [periplasm] + H+ [periplasm] → N-Acetyl-D-glucosamine(anhydrous)N-Acetylmuramyl-tetrapeptide [cytosol] + H+ [cytosol]

9. N-Acetyl-D-glucosamine(anhydrous)N-Acetylmuramyl-tetrapeptide amidase
   N-Acetyl-D-glucosamine(anhydrous)N-Acetylmuramyl-tetrapeptide + H2O → L-alanine-D-glutamate-meso-2,6-diaminoheptanedioate-D-alanine + N-Acetyl-D-glucosamine(anhydrous)N-Acetylmuramic acid  (cytosol)
   Genes: SEED_fig_6666666_304703_peg_3354

10. N-Acetyl-D-glucosamine(anhydrous)N-Acetylmuramyl beta -1,4-N-acetylglucosaminidase
   N-Acetyl-D-glucosamine(anhydrous)N-Acetylmuramic acid + H2O → N-Acetyl-D-glucosamine + 1,6-anhydrous-N-Acetylmuramate  (cytosol)
   Genes: SEED_fig_6666666_304703_peg_2389

11. N-acetylglucosamine kinase, EC 2.7.1.59
   N-Acetyl-D-glucosamine + ATP → N-Acetyl-D-glucosamine 6-phosphate + ADP + H+  (cytosol)

12. 1,6-anhydrous-N-Acetylmuramate kinase
   1,6-anhydrous-N-Acetylmuramate + ATP + H2O → N-acetylmuramate 6-phosphate + ADP + H+  (cytosol)
   Genes: SEED_fig_6666666_304703_peg_1677

13. N-Acetyl-D-glucosamine(anhydrous)N-Acetylmuramyl-tetrapeptide beta -1,4-N-acetylglucosaminidase
   N-Acetyl-D-glucosamine(anhydrous)N-Acetylmuramyl-tetrapeptide + H2O → N-Acetyl-D-glucosamine + 1,6-anhydrous-N-Acetylmuramyl-tetrapeptide  (cytosol)
   Genes: SEED_fig_6666666_304703_peg_2389

14. Anhydrous-N-Acetylmuramyl-tetrapeptide amidase
   1,6-anhydrous-N-Acetylmuramyl-tetrapeptide + H2O → L-alanine-D-glutamate-meso-2,6-diaminoheptanedioate-D-alanine + 1,6-anhydrous-N-Acetylmuramate  (cytosol)
   Genes: SEED_fig_6666666_304703_peg_3354

15. Murein D,D-endopeptidase (murein4px4p) (periplasm)
   H2O + Two disacharide linked murein units, tetrapeptide corsslinked tetrapeptide (A2pm->D-ala) (middle of chain) → Two linked disacharide tetrapeptide murein units (uncrosslinked, middle of chain)  (periplasm)
   Genes: SEED_fig_6666666_304703_peg_1080 or SEED_fig_6666666_304703_peg_1895

16. Murein lytic transglycosylase (murein4p4p) (periplasm)
   Two linked disacharide tetrapeptide murein units (uncrosslinked, middle of chain) → 2 N-Acetyl-D-glucosamine(anhydrous)N-Acetylmuramyl-tetrapeptide  (periplasm)
   Genes: SEED_fig_6666666_304703_peg_1198 or SEED_fig_6666666_304703_peg_1919 or SEED_fig_6666666_304703_peg_1993 or SEED_fig_6666666_304703_peg_210

17. Murein L,D-endopeptidase (murein5px3p) (periplasm)
   H2O + Two disacharide linked murein units, pentapeptide corsslinked tripeptide (A2pm->A2pm) (middle of chain) → Two linked disacharide pentapeptide and tripeptide murein units (uncrosslinked, middle of chain)  (periplasm)
   Genes: SEED_fig_6666666_304703_peg_1360 or SEED_fig_6666666_304703_peg_15 or SEED_fig_6666666_304703_peg_16 or SEED_fig_6666666_304703_peg_2714 or SEED_fig_6666666_304703_peg_663

18. Murein lytic transglycosylase (murein4p3p) (periplasm)
   Two linked disacharide tetrapeptide and tripeptide murein units (uncrosslinked, middle of chain) → N-Acetyl-D-glucosamine(anhydrous)N-Acetylmuramyl-tripeptide + N-Acetyl-D-glucosamine(anhydrous)N-Acetylmuramyl-tetrapeptide  (periplasm)
   Genes: SEED_fig_6666666_304703_peg_1198 or SEED_fig_6666666_304703_peg_1919 or SEED_fig_6666666_304703_peg_1993 or SEED_fig_6666666_304703_peg_210

19. N-Acetyl-D-glucosamine(anhydrous)N-Acetylmuramyl-tripeptide amidase (periplasm)
   N-Acetyl-D-glucosamine(anhydrous)N-Acetylmuramyl-tripeptide + H2O → L-alanine-D-glutamate-meso-2,6-diaminoheptanedioate + N-Acetyl-D-glucosamine(anhydrous)N-Acetylmuramic acid  (periplasm)
   Genes: SEED_fig_6666666_304703_peg_2345

20. Tripeptide (LalaDgluMdap) transport via ABC system (periplasm)
   ATP [cytosol] + H2O [cytosol] + L-alanine-D-glutamate-meso-2,6-diaminoheptanedioate [periplasm] → L-alanine-D-glutamate-meso-2,6-diaminoheptanedioate [cytosol] + ADP [cytosol] + H+ [cytosol] + Phosphate [cytosol]
   Genes: SEED_fig_6666666_304703_peg_271 or (SEED_fig_6666666_304703_peg_271 and SEED_fig_6666666_304703_peg_272) or (SEED_fig_6666666_304703_peg_1296 and SEED_fig_6666666_304703_peg_271 and SEED_fig_6666666_304703_peg_272)

21. L-alanyl-gamma-D-glutamyl-meso-diaminopimelate hydrolase
   L-alanine-D-glutamate-meso-2,6-diaminoheptanedioate + H2O → Meso-2,6-Diaminoheptanedioate + L-alanine-D-glutamate  (cytosol)

22. L-alanyl-gamma-glutamate epimerase, EC 5.1.1.20
   L-alanine-D-glutamate ⇌ L-alanine-L-glutamate  (cytosol)
   Genes: SEED_fig_6666666_304703_peg_2602

23. L-alanyl-gamma-L-glutamate peptidase, EC 3.4.13.18
   L-alanine-L-glutamate + H2O → L-Alanine + L-Glutamate  (cytosol)

24. UDP-N-acetylmuramate:L-alanyl-gamma-D-glutamyl-meso-diaminopimelate ligase
   L-alanine-D-glutamate-meso-2,6-diaminoheptanedioate + ATP + UDP-N-acetylmuramate → ADP + H+ + Phosphate + UDP-N-acetylmuramoyl-L-alanyl-D-gamma-glutamyl-meso-2,6-diaminopimelate  (cytosol)

25. GlcNAc-anhMurNAc tripeptide transport in via proton symport (periplasm)
   N-Acetyl-D-glucosamine(anhydrous)N-Acetylmuramyl-tripeptide [periplasm] + H+ [periplasm] → N-Acetyl-D-glucosamine(anhydrous)N-Acetylmuramyl-tripeptide [cytosol] + H+ [cytosol]

26. N-Acetyl-D-glucosamine(anhydrous)N-Acetylmuramyl-tripeptide amidase
   N-Acetyl-D-glucosamine(anhydrous)N-Acetylmuramyl-tripeptide + H2O → L-alanine-D-glutamate-meso-2,6-diaminoheptanedioate + N-Acetyl-D-glucosamine(anhydrous)N-Acetylmuramic acid  (cytosol)
   Genes: SEED_fig_6666666_304703_peg_3354

27. N-Acetyl-D-glucosamine(anhydrous)N-Acetylmuramyl-tripeptide beta -1,4-N-acetylglucosaminidase
   N-Acetyl-D-glucosamine(anhydrous)N-Acetylmuramyl-tripeptide + H2O → N-Acetyl-D-glucosamine + 1,6-anhydrous-N-Acetylmuramyl-tripeptide  (cytosol)
   Genes: SEED_fig_6666666_304703_peg_2389

28. Anhydrous-N-Acetylmuramyl-tripeptide amidase
   1,6-anhydrous-N-Acetylmuramyl-tripeptide + H2O → L-alanine-D-glutamate-meso-2,6-diaminoheptanedioate + 1,6-anhydrous-N-Acetylmuramate  (cytosol)
   Genes: SEED_fig_6666666_304703_peg_3354

29. Murein lytic transglycosylase (murein3p3p) (periplasm)
   Two linked disacharide tripeptide murein units (uncrosslinked, middle of chain) → 2 N-Acetyl-D-glucosamine(anhydrous)N-Acetylmuramyl-tripeptide  (periplasm)
   Genes: SEED_fig_6666666_304703_peg_1198 or SEED_fig_6666666_304703_peg_1919 or SEED_fig_6666666_304703_peg_1993 or SEED_fig_6666666_304703_peg_210

Genes: SEED_fig_6666666_304703_peg_271, SEED_fig_6666666_304703_peg_272, SEED_fig_6666666_304703_peg_1296, SEED_fig_6666666_304703_peg_3670, SEED_fig_6666666_304703_peg_1134, SEED_fig_6666666_304703_peg_3354, SEED_fig_6666666_304703_peg_2345, SEED_fig_6666666_304703_peg_2389, SEED_fig_6666666_304703_peg_2602, SEED_fig_6666666_304703_peg_1677, SEED_fig_6666666_304703_peg_1080, SEED_fig_6666666_304703_peg_1895, SEED_fig_6666666_304703_peg_1360, SEED_fig_6666666_304703_peg_15, SEED_fig_6666666_304703_peg_16, SEED_fig_6666666_304703_peg_2714, SEED_fig_6666666_304703_peg_663, SEED_fig_6666666_304703_peg_1198, SEED_fig_6666666_304703_peg_1919, SEED_fig_6666666_304703_peg_1993, SEED_fig_6666666_304703_peg_210